Valine, leucine and isoleucine biosynthesis - Amycolatopsis sp. CA-230715
KEGG pathway amyz00290
Organism: Amycolatopsis sp. CA-230715 (Prokaryotes > Bacteria > Actinomycetota > Amycolatopsis)
The steps and any description are KEGG's general ones. This genome's genes are matched to them by orthology.
Only part of this genome's gene assignments is listed here.
Class: Metabolism > Amino acid metabolism

Valine/isoleucine biosynthesis, pyruvate => valine / 2-oxobutanoate => isoleucine (module M00019, complete in this genome)
Step 1: Pyruvate => (S)-2-Acetolactate. (S)-2-Acetolactate + CO2 <=> 2 Pyruvate (R00226, EC 2.2.1.6). Catalysed by acetolactate synthase I/II/III large subunit: ilvB (HUW46_00275), ilvB1_1 (HUW46_01425), ilvI (HUW46_04690), ilvX (HUW46_05795), ilvB1_2 (HUW46_05820), budB (HUW46_07272); acetolactate synthase I/III small subunit: ilvH (HUW46_01424).
Step 2: (S)-2-Acetolactate <=> 3-Hydroxy-3-methyl-2-oxobutanoic acid (R05071, EC 1.1.1.86). Catalysed by ketol-acid reductoisomerase: ilvC (HUW46_01423).
Step 3: 3-Hydroxy-3-methyl-2-oxobutanoic acid <=> (R)-2,3-Dihydroxy-3-methylbutanoate. (R)-2,3-Dihydroxy-3-methylbutanoate + NADP+ <=> 3-Hydroxy-3-methyl-2-oxobutanoic acid + NADPH + H+ (R04440, EC 1.1.1.86). Catalysed by ketol-acid reductoisomerase: ilvC.
- Alternative to steps 2-3: (S)-2-Acetolactate => (R)-2,3-Dihydroxy-3-methylbutanoate. (R)-2,3-Dihydroxy-3-methylbutanoate + NADP+ <=> (S)-2-Acetolactate + NADPH + H+ (R04439, EC 1.1.1.86). Catalysed by ketol-acid reductoisomerase: ilvC.
Step 4: (R)-2,3-Dihydroxy-3-methylbutanoate => 3-Methyl-2-oxobutanoic acid. (R)-2,3-Dihydroxy-3-methylbutanoate <=> 3-Methyl-2-oxobutanoic acid + H2O (R04441, EC 4.2.1.9). Catalysed by dihydroxy-acid dehydratase: ilvD_1 (HUW46_01427), ilvD_2 (HUW46_04982).
Step 5: 3-Methyl-2-oxobutanoic acid => L-Valine. L-Valine + 2-Oxoglutarate <=> 3-Methyl-2-oxobutanoic acid + L-Glutamate (R01214, EC 2.6.1.42). Catalysed by branched-chain amino acid aminotransferase: ilvE_1 (HUW46_00161), ilvE_2 (HUW46_01579).
Step 6: New starting compound: 2-Oxobutanoate => (S)-2-Aceto-2-hydroxybutanoate. Pyruvate + 2-Oxobutanoate <=> (S)-2-Aceto-2-hydroxybutanoate + CO2 (R08648, EC 2.2.1.6). Catalysed by acetolactate synthase I/II/III large subunit: ilvB, ilvB1_1, ilvI, ilvX, ilvB1_2, budB; acetolactate synthase I/III small subunit: ilvH.
Step 7: (S)-2-Aceto-2-hydroxybutanoate <=> (R)-3-Hydroxy-3-methyl-2-oxopentanoate (R05069, EC 1.1.1.86). Catalysed by ketol-acid reductoisomerase: ilvC.
Step 8: (R)-3-Hydroxy-3-methyl-2-oxopentanoate <=> (R)-2,3-Dihydroxy-3-methylpentanoate. (R)-2,3-Dihydroxy-3-methylpentanoate + NADP+ <=> (R)-3-Hydroxy-3-methyl-2-oxopentanoate + NADPH + H+ (R05068, EC 1.1.1.86). Catalysed by ketol-acid reductoisomerase: ilvC.
Step 9: (R)-2,3-Dihydroxy-3-methylpentanoate => (S)-3-Methyl-2-oxopentanoic acid. (R)-2,3-Dihydroxy-3-methylpentanoate <=> (S)-3-Methyl-2-oxopentanoic acid + H2O (R05070, EC 4.2.1.9). Catalysed by dihydroxy-acid dehydratase: ilvD_1, ilvD_2.
Step 10: (S)-3-Methyl-2-oxopentanoic acid => L-Isoleucine. L-Isoleucine + 2-Oxoglutarate <=> (S)-3-Methyl-2-oxopentanoic acid + L-Glutamate (R02199, EC 2.6.1.42). Catalysed by branched-chain amino acid aminotransferase: ilvE_1, ilvE_2.

Leucine biosynthesis, 2-oxoisovalerate => 2-oxoisocaproate (module M00432, complete in this genome)
Step 1: 3-Methyl-2-oxobutanoic acid + Acetyl-CoA => alpha-Isopropylmalate. alpha-Isopropylmalate + CoA <=> Acetyl-CoA + 3-Methyl-2-oxobutanoic acid + H2O (R01213, EC 2.3.3.13). Catalysed by 2-isopropylmalate synthase: cimA (HUW46_01418), leuA (HUW46_04758).
Step 2: alpha-Isopropylmalate <=> (2R,3S)-3-Isopropylmalate. alpha-Isopropylmalate <=> 2-Isopropylmaleate + H2O (R03968, EC 4.2.1.33). Catalysed by 3-isopropylmalate/(R)-2-methylmalate dehydratase large subunit: leuC_2 (HUW46_06630); 3-isopropylmalate/(R)-2-methylmalate dehydratase small subunit: leuD (HUW46_06631). Then: (2R,3S)-3-Isopropylmalate <=> 2-Isopropylmaleate + H2O (R04001, EC 4.2.1.33). Catalysed by 3-isopropylmalate/(R)-2-methylmalate dehydratase large subunit: leuC_2; 3-isopropylmalate/(R)-2-methylmalate dehydratase small subunit: leuD.
Step 3: (2R,3S)-3-Isopropylmalate => 4-Methyl-2-oxopentanoate. (2R,3S)-3-Isopropylmalate + NAD+ <=> (2S)-2-Isopropyl-3-oxosuccinate + NADH + H+ (R04426, EC 1.1.1.85). Catalysed by 3-isopropylmalate dehydrogenase: leuB (HUW46_01419). Then: 4-Methyl-2-oxopentanoate + CO2 <=> (2S)-2-Isopropyl-3-oxosuccinate (R01652). Non-enzymatic.

Isoleucine biosynthesis, pyruvate => 2-oxobutanoate (module M00535, partly present)
Step 1: Pyruvate => (R)-2-Methylmalate. Reaction R07399.
Step 2: (R)-2-Methylmalate => 2-Methylmaleate. (R)-2-Methylmalate <=> 2-Methylmaleate + H2O (R03896, EC 4.2.1.35). Catalysed by 3-isopropylmalate/(R)-2-methylmalate dehydratase large subunit: leuC_2; 3-isopropylmalate/(R)-2-methylmalate dehydratase small subunit: leuD.
Step 3: 2-Methylmaleate => D-erythro-3-Methylmalate. 2-Methylmaleate + H2O <=> D-erythro-3-Methylmalate (R03898, EC 4.2.1.35). Catalysed by 3-isopropylmalate/(R)-2-methylmalate dehydratase large subunit: leuC_2; 3-isopropylmalate/(R)-2-methylmalate dehydratase small subunit: leuD.
Step 4: D-erythro-3-Methylmalate => 2-Oxobutanoate. 2-Oxobutanoate + CO2 + NADH + H+ <=> D-erythro-3-Methylmalate + NAD+ (R00994, EC 1.1.1.85). Catalysed by 3-isopropylmalate dehydrogenase: leuB.

Further reactions
- L-Threonine => 2-Oxobutanoate. L-Threonine <=> 2-Oxobutanoate + Ammonia (R00996, EC 4.3.1.19). Catalysed by threonine dehydratase: tdcB_1 (HUW46_00234), thadh_1 (HUW46_01873), tdcB_2 (HUW46_04728), thadh_2 (HUW46_05016), tdcB_3 (HUW46_05546).
- L-Leucine <=> 4-Methyl-2-oxopentanoate. L-Leucine + 2-Oxoglutarate <=> 4-Methyl-2-oxopentanoate + L-Glutamate (R01090, EC 2.6.1.42). Catalysed by branched-chain amino acid aminotransferase: ilvE_1, ilvE_2.

Modules complete in this genome
- Valine/isoleucine biosynthesis, pyruvate => valine / 2-oxobutanoate => isoleucine (M00019)
- Isoleucine biosynthesis, threonine => 2-oxobutanoate => isoleucine (M00570)
- Leucine biosynthesis, 2-oxoisovalerate => 2-oxoisocaproate (M00432)
